One subsystem of Path2Models BMID000000140562, a genome-scale metabolic model of Geobacter sulfurreducens (strain ATCC 51573 / DSM 12127 / PCA): 8 reactions and 11 genes.
The model assigns no subsystems; reactions are grouped by the KEGG pathway of their KEGG reaction, so a group may be only a fragment of its pathway. Arrows are two-way because the pipeline did not curate directions.

1. O3-acetyl-L-serine:hydrogen-sulfide 2-amino-2-carboxyethyltransferase, EC 2.5.1.47, 2.5.1.49, 2.5.1.65, 4.2.99.8
   acetate + L-cysteine zwitterion ⇌ O-acetyl-L-serine zwitterion + hydrogen sulfide  (intracellular)
   Genes: GSU0535 or GSU3158 or MetaCyc_GH27_540_MONOMER or MetaCyc_GH27_3199_MONOMER

2. acetyl-CoA:L-serine O-acetyltransferase, EC 2.3.1.30
   CoA + O-acetyl-L-serine zwitterion ⇌ acetyl-CoA(4-) + L-serine  (intracellular)
   Genes: GSU2572 or MetaCyc_GH27_2605_MONOMER

3. hydrogen-sulfide:NADP+ oxidoreductase, EC 1.8.1.2, 1.8.2.2
   3 H2O + 3 NADP(+) + hydrogen sulfide ⇌ 3 H(+) + 3 NADPH + HSO(3)(-)  (intracellular)

4. adenosine 3',5'-bisphosphate,sulfite:oxidized-thioredoxin oxidoreductase (3'-phosphoadenosine-5'-phosphosulfate -forming), EC 1.8.4.8
   H(+) + thioredoxin disulfide + adenosine 3',5'-bisphosphate + HSO(3)(-) ⇌ thioredoxin + 3'-phosphoadenosine-5'-phosphosulfate  (intracellular)
   Genes: GSU1716 or MetaCyc_GH27_1912_MONOMER

5. ATP:adenylylsulfate 3'-phosphotransferase, EC 2.7.1.25
   H(+) + 3'-phosphoadenosine-5'-phosphosulfate + ADP ⇌ adenosine 5'-phosphosulfate + ATP  (intracellular)

6. ATP:sulfate adenylyltransferase, EC 2.7.7.4
   H(+) + ATP + sulfate ⇌ diphosphate(3-) + adenosine 5'-phosphosulfate  (intracellular)
   Genes: GSU1717 or GSU1718 or MetaCyc_GH27_1735_MONOMER

7. ADP:sulfate adenylyltransferase, EC 2.7.7.5
   H(+) + sulfate + ADP ⇌ adenosine 5'-phosphosulfate + phosphate  (intracellular)
   Genes: GSU1717 or GSU1718

8. Adenylylsulfate sulfohydrolase, EC 3.6.2.1
   H2O + adenosine 5'-phosphosulfate ⇌ 2 H(+) + AMP + sulfate  (intracellular)
   Genes: GSU1717 or GSU1718

Genes: GSU1717, GSU1718, MetaCyc_GH27_1735_MONOMER, GSU0535, GSU3158, MetaCyc_GH27_540_MONOMER, MetaCyc_GH27_3199_MONOMER, GSU2572, MetaCyc_GH27_2605_MONOMER, GSU1716, MetaCyc_GH27_1912_MONOMER

Subsystem: Sulfur metabolism